scoGEM: L-tryptophan degradation XI (mammalian, via kynurenine)
Organism: Streptomyces coelicolor A3(2)
1 reaction.
The model file names no subsystems; reactions are grouped by the subsystem or pathway that their identifiers have in BiGG, VMH, KEGG or MetaCyc, so a group may be only a fragment of its pathway.

1. Picolinate dehydratase (spontaneous) (PICDDHs)
   (2Z,4E)-2-amino-6-oxohexa-2,4-dienoate → H2O + picolinate  (cytoplasm)